# Ascorbate and aldarate metabolism - Kitasatospora sp. NA04385
KEGG pathway kis00053
Organism: Kitasatospora sp. NA04385 (Prokaryotes > Bacteria > Actinomycetota > Kitasatospora)
Genes are placed on KEGG's reference pathway by orthology. The organism may not use every step.
Only part of this genome's gene assignments is listed here.
Class: Metabolism > Carbohydrate metabolism

Reactions:
- L-Ribulose 5-phosphate <=> D-Xylulose 5-phosphate (R05850, EC 5.1.3.4). Catalysed by L-ribulose-5-phosphate 4-epimerase: HUT16_16120.
- D-Glucuronolactone <=> D-Glucarate. D-Glucuronolactone + NAD+ + 2 H2O <=> D-Glucarate + NADH + H+ (R02957, EC 1.2.1.3). Catalysed by aldehyde dehydrogenase (NAD+): HUT16_08710, HUT16_13020.
- 2,5-Dioxopentanoate <=> 2-Oxoglutarate. 2,5-Dioxopentanoate + NADP+ + H2O <=> 2-Oxoglutarate + NADPH + H+ (R00264, EC 1.2.1.3). Catalysed by aldehyde dehydrogenase (NAD+): HUT16_08710, HUT16_13020.
